# Cardiolipin Biosynthesis CL(i-14:0/17:0/18:0/23:0) (SMP0237407, PW239153)

Organism: Homo sapiens
Category: Metabolite Pathway / Metabolic

## Description
Cardiolipin (CL) is an important component of the inner mitochondrial membrane where it constitutes about 20% of the total lipid composition. It is essential for the optimal function of numerous enzymes that are involved in mitochondrial energy metabolism (Wikipedia). Cardiolipin biosynthesis occurs mainly in the mitochondria, but there also exists an alternative synthesis route for CDP-diacylglycerol that takes place in the endoplasmic reticulum. This second route may supplement this pathway. All membrane-localized enzymes are coloured dark green in the image. First, dihydroxyacetone phosphate (or glycerone phosphate) from glycolysis is used by the cytosolic enzyme glycerol-3-phosphate dehydrogenase [NAD(+)] to synthesize sn-glycerol 3-phosphate. Second, the mitochondrial outer membrane enzyme glycerol-3-phosphate acyltransferase esterifies an acyl-group to the sn-1 position of sn-glycerol 3-phosphate to form 1-acyl-sn-glycerol 3-phosphate (lysophosphatidic acid or LPA). Third, the enzyme 1-acyl-sn-glycerol-3-phosphate acyltransferase converts LPA into phosphatidic acid (PA or 1,2-diacyl-sn-glycerol 3-phosphate) by esterifying an acyl-group to the sn-2 position of the glycerol backbone. PA is then transferred to the inner mitochondrial membrane to continue cardiolipin synthesis. Fourth, magnesium-dependent phosphatidate cytidylyltransferase catalyzes the conversion of PA into CDP-diacylglycerol. Fifth, CDP-diacylglycerol--glycerol-3-phosphate 3-phosphatidyltransferase synthesizes phosphatidylglycerophosphate (PGP). Sixth, phosphatidylglycerophosphatase and protein-tyrosine phosphatase dephosphorylates PGP to form phosphatidylglycerol (PG). Last, cardiolipin synthase catalyzes the synthesis of cardiolipin by transferring a phosphatidyl group from a second CDP-diacylglycerol to PG. It requires a divalent metal cation cofactor.

## Reactions among these elements
1. Dihydroxyacetone phosphate + NADH => Glycerol 3-phosphate + NAD; enzyme: Glycerol-3-phosphate dehydrogenase [NAD(+)], cytoplasmic (GPD1)
2. Isotetradecanoyl-CoA + Glycerol 3-phosphate => Coenzyme A + LysoPA(i-14:0/0:0); enzyme: Glycerol-3-phosphate acyltransferase (GPAM)

## Proteins
Glycerol-3-phosphate dehydrogenase [NAD(+)], cytoplasmic (GPD1, P21695); 1-Acyl-sn-glycerol-3-phosphate acyltransferase epsilon (AGPAT5, Q9NUQ2); Phosphatidate cytidylyltransferase 2 (CDS2, O95674); CDP-diacylglycerol--glycerol-3-phosphate 3-phosphatidyltransferase, mitochondrial (PGS1, Q32NB8); Phosphatidylglycerophosphatase and protein-tyrosine phosphatase 1 (PTPMT1, Q8WUK0); Cardiolipin synthase (CRLS1, Q9UJA2); Glycerol-3-phosphate acyltransferase

## Genes in the diagram
GPAM

## Metabolites
Coenzyme A; Cytidine monophosphate; Cytidine triphosphate; Dihydroxyacetone phosphate; Glycerol 3-phosphate; Heptadecanoyl-CoA; Hydrogen Ion; Isotetradecanoyl-CoA; LysoPA(i-14:0/0:0); NAD; NADH; PG(16:0/16:0); Phosphate; Pyrophosphate; Water

## References
PMID 16678169, PMID 21173190, PMID 22409430, PMID 18238778, PMID 24549054, PMID 7772607, PMID 14702039, PMID 17974005